One subsystem of PSTv6 (gregmedlock/psy_recon), a genome-scale metabolic model of an organism or community that the file does not name: 9 reactions and 9 genes.

1. UDP-diacyl-GlcN pyrophosphatase
   UDP-2-NH-(3OH-C12:0),3-O-(3OH-C10:0)glucosamine + H2O <-> Pseudomonas aeruginosa Lipid X + 2 H+ + UMP  (cytosol)
   Genes: PSPTO_3745

2. pseudomonas Lipid A disaccaride synthase, EC 2.4.1.182
   UDP-2-NH-(3OH-C12:0),3-O-(3OH-C10:0)glucosamine + Pseudomonas aeruginosa Lipid X <-> UDP + H+ + Pseudomonas Lipid A Disaccharide  (cytosol)
   Genes: PSPTO_1547

3. Pseudomonas Tetraacyldisaccharide 4'kinase
   Pseudomonas Lipid A Disaccharide + ATP <-> H+ + ADP + Pseudomonas aeruginosa Lipid A precursor  (cytosol)
   Genes: PSPTO_3845

4. Pseudomonas Lipid A Reaction
   Dodecanoyl-ACP + 2-hydroxydodecanoyl-[acyl-carrier protein] + Pseudomonas aeruginosa Lipid A precursor <-> Pseudomonas aeruginosa Lipid A + 2 ACP  (cytosol)
   Genes: PSPTO_0182

5. 3-deoxy-D-manno-octulosonic acid transferase
   CMP-KDO + Pseudomonas aeruginosa Lipid A <-> Pseudomonas aeruginosa KDO-lipidA + H+ + CMP  (cytosol)
   Genes: PSPTO_4978

6. UDP-N-acetylglucosamine 2-epimerase, EC 5.1.3.14
   UDP-N-acetylglucosamine <-> UDP-N-acetyl-D-mannosamine  (cytosol)
   Genes: PSPTO_1196

7. 2-dehydro-3-deoxy-phosphooctonate aldolase, EC 2.5.1.55, 4.1.2.16
   D-Arabinose5-phosphate + H2O + Phosphoenolpyruvate -> 3-Deoxy-D-manno-octulosonate8-phosphate + H+ + Phosphate  (cytosol)
   Genes: PSPTO_1553

8. alpha 1,3-glucosyltransferase
   Pseudomonas aeruginosa LPS core precursor 3 + KDO2-lipidA + 3 UDP-glucose -> Pseudomonas aeruginosa LPS core precursor 4 + KDO2-lipidA + 3 UDP  (cytosol)
   Genes: PSPTO_5001

9. heptosyltransferase II
   ADP-L-glycero-D-manno-heptose + Pseudomonas aeruginosa LPS core precursor 1 + KDO2-lipidA -> Pseudomonas aeruginosa LPS core precursor 2 + KDO2-lipidA + ADP  (cytosol)
   Genes: PSPTO_5003

Genes: PSPTO_0182, PSPTO_3745, PSPTO_3845, PSPTO_1196, PSPTO_1553, PSPTO_1547, PSPTO_4978, PSPTO_5001, PSPTO_5003

Subsystem: Lipopolysaccharide biosynthesis